Zymoseptoria_tritici_st99ch_3d1_gca_900184105.ST99CH_3D1-O--79.24207427904297 (icakin/zt-temperature-prothioconazole): Nitrogen metabolism
Organism: Zymoseptoria tritici
6 reactions and 3 genes.
The model file names no subsystems; reactions are grouped by the subsystem or pathway that their identifiers have in BiGG, VMH, KEGG or MetaCyc, so a group may be only a fragment of its pathway.

1. nitrite:NAD+ oxidoreductase; NADH:nitrate oxidoreductase (1.7.1.2|1.7.1.3), EC 1.7.1.1
   H+ + NADH(2-) + nitrate → H2O + NAD(1-) + nitrite  (cytosol)
   Genes: SMR62897
   KEGG R00794

2. ammonia:NADP+ oxidoreductase (1.7.1.4)
   3 NADPH(4-) + nitrite + 5 H+ → 2 H2O + 3 NADP(3-) + ammonium  (cytosol)
   Genes: SMR62898
   KEGG R00789

3. ammonia:NAD+ oxidoreductase (1.7.1.4|1.7.1.15)
   3 NADH(2-) + nitrite + 5 H+ → 2 H2O + 3 NAD(1-) + ammonium  (cytosol)
   Genes: SMR62898
   KEGG R00787

4. carbonate hydro-lyase (carbon-dioxide-forming) (4.2.1.1)
   CO2 + H2O ⇌ H+ + hydrogencarbonate  (cytosol)
   Genes: SMR51585
   KEGG R10092

5. carbonate hydro-lyase (carbon-dioxide-forming) (4.2.1.1)
   CO2 + H2O ⇌ H+ + hydrogencarbonate  (mitochondrion)
   Genes: SMR51585
   KEGG R10092

6. carbonate hydro-lyase (carbon-dioxide-forming) (4.2.1.1)
   CO2 + H2O ⇌ H+ + hydrogencarbonate  (nucleus)
   Genes: SMR51585
   KEGG R10092